One subsystem of 777.26 (emmamglass/PATHGENN), a genome-scale metabolic model of Coxiella burnetii: 9 reactions and 6 genes.
The model file names no subsystems; reactions are grouped by the subsystem or pathway that their identifiers have in BiGG, VMH, KEGG or MetaCyc, so a group may be only a fragment of its pathway.
Identifiers like cbu:CBU_0331 are KEGG genes, often of other species, which seem to stand in for this genome's matching genes.

reaction | equation | compartment | EC | gene rule | PMID
glycine oxidase | Glycine => Iminoglycine + 2 H+ | cytosol | 1.4.3.19 | cbu:CBU_0331 | -
Hydroxymethylpyrimidine Kinase (Phosphorylating) | Toxopyrimidine + ATP <=> ADP + H+ + 4-Amino-5-phosphomethyl-2-methylpyrimidine | cytosol | 2.7.1.49 | cbd:CBUD_1745 | -
Hydroxymethylpyrimidine Phosphokinase | 4-Amino-5-phosphomethyl-2-methylpyrimidine + ATP <=> 4-Amino-2-methyl-5-diphosphomethylpyrimidine + ADP | cytosol | 2.7.4.7 | cbd:CBUD_1745 | -
Tmp-Ppase | 4-Methyl-5--2-phosphoethyl-thiazole + H+ + 4-Amino-2-methyl-5-diphosphomethylpyrimidine <=> PPi + Thiamine phosphate | cytosol | 2.5.1.3 | cbd:CBUD_1745 | -
ATP:thiamine phosphotransferase | ADP + Thiamine phosphate => ATP + Thiamin | cytosol | 2.7.1.89 | sde:Sde_3408 | -
ATP:thiamin-phosphate phosphotransferase | ATP + Thiamine phosphate => ADP + TPP | cytosol | 2.7.4.16 | cbs:COXBURSA331_A1576 | -
Thiamin Diphosphate Phosphohydrolase | H2O + TPP <=> Phosphate + H+ + Thiamine phosphate | cytosol | 3.6.1.15 | psuu:Psuf_007680 | -
Rxnqt-4191.D | H2O + Thiamine phosphate => Phosphate + H+ + Thiamin | cytosol | 3.1.3.-, 3.1.3.100, 3.1.3.2 | psuu:Psuf_007680 | -
Hydroxyethylthiazole Kinase | 4-Methyl-5--2-hydroxyethyl-thiazole + ATP <=> ADP + H+ + 4-Methyl-5--2-phosphoethyl-thiazole | cytosol | 2.7.1.50 | arac:E0W69_005520 | -

Genes: sde:Sde_3408, cbu:CBU_0331, cbd:CBUD_1745, arac:E0W69_005520, cbs:COXBURSA331_A1576, psuu:Psuf_007680

Subsystem: Thiamine metabolism